Cardiolipin Biosynthesis CL(20:3(11Z,14Z,17Z)/18:0/18:2(9Z,12Z)/22:6(4Z,7Z,10Z,13Z,16Z,19Z)) (SMP0318685)

Organism: Mus musculus
Category: Metabolite Pathway / Metabolic

Summary
Cardiolipin (CL) is an important component of the inner mitochondrial membrane where it constitutes about 20% of the total lipid composition. It is essential for the optimal function of numerous enzymes that are involved in mitochondrial energy metabolism (Wikipedia). Cardiolipin biosynthesis occurs mainly in the mitochondria, but there also exists an alternative synthesis route for CDP-diacylglycerol that takes place in the endoplasmic reticulum. This second route may supplement this pathway. All membrane-localized enzymes are coloured dark green in the image. First, dihydroxyacetone phosphate (or glycerone phosphate) from glycolysis is used by the cytosolic enzyme glycerol-3-phosphate dehydrogenase [NAD(+)] to synthesize sn-glycerol 3-phosphate. Second, the mitochondrial outer membrane enzyme glycerol-3-phosphate acyltransferase esterifies an acyl-group to the sn-1 position of sn-glycerol 3-phosphate to form 1-acyl-sn-glycerol 3-phosphate (lysophosphatidic acid or LPA). Third, the enzyme 1-acyl-sn-glycerol-3-phosphate acyltransferase converts LPA into phosphatidic acid (PA or 1,2-diacyl-sn-glycerol 3-phosphate) by esterifying an acyl-group to the sn-2 position of the glycerol backbone. PA is then transferred to the inner mitochondrial membrane to continue cardiolipin synthesis. Fourth, magnesium-dependent phosphatidate cytidylyltransferase catalyzes the conversion of PA into CDP-diacylglycerol. Fifth, CDP-diacylglycerol--glycerol-3-phosphate 3-phosphatidyltransferase synthesizes phosphatidylglycerophosphate (PGP). Sixth, phosphatidylglycerophosphatase and protein-tyrosine phosphatase dephosphorylates PGP to form phosphatidylglycerol (PG). Last, cardiolipin synthase catalyzes the synthesis of cardiolipin by transferring a phosphatidyl group from a second CDP-diacylglycerol to PG. It requires a divalent metal cation cofactor.

Proteins
Glycerol-3-phosphate dehydrogenase [NAD(+)], cytoplasmic (Gpd1, P13707); Glycerol-3-phosphate dehydrogenase [NAD(+)], cytoplasmic (Gpd1, Q5DTS5); 1-Acyl-sn-glycerol-3-phosphate acyltransferase epsilon (Agpat5, Q9D1E8); 1-acyl-sn-glycerol-3-phosphate acyltransferase epsilon (Agpat5, Q8CGN6); Phosphatidate cytidylyltransferase 2 (Cds2, Q99L43); Phosphatidate cytidylyltransferase 2 (Cds2, Q6NSU1); CDP-diacylglycerol--glycerol-3-phosphate 3-phosphatidyltransferase, mitochondrial (Pgs1, Q8BHF7); CDP-diacylglycerol--glycerol-3-phosphate 3-phosphatidyltransferase, mitochondrial (Pgs1, Q8R4R7); Phosphatidylglycerophosphatase and protein-tyrosine phosphatase 1 (Ptpmt1, Q66GT5); Phosphatidylglycerophosphatase and protein-tyrosine phosphatase 1 (Ptpmt1, Q9D622); Glycerol-3-phosphate acyltransferase; Cardiolipin synthase

Genes in the diagram
Gpam, Crls1

Metabolites
CDP-DG(18:2(9Z,12Z)/22:6(4Z,7Z,10Z,13Z,16Z,19Z)); Coenzyme A; Cytidine monophosphate; Cytidine triphosphate; Dihydroxyacetone phosphate; Eicosatrienoyl-CoA; Glycerol 3-phosphate; Hydrogen Ion; NAD; NADH; PG(16:0/16:0); Phosphate; Pyrophosphate; Stearoyl-CoA; Water

Reactions among these elements
1. Dihydroxyacetone phosphate + NADH => Glycerol 3-phosphate + NAD; catalysed by Glycerol-3-phosphate dehydrogenase [NAD(+)], cytoplasmic (Gpd1)

References
PMID 3027100, PMID 3755721, PMID 3015943, PMID 1721057, PMID 16682971, PMID 16141072